Lactobacillus plantarum strain Nizo2802 (Tjmoutinho/Lactobacillus): Transport
Organism: Lactiplantibacillus plantarum
107 reactions and 113 genes.
The model file names no subsystems; reactions are grouped by the subsystem or pathway that their identifiers have in BiGG, VMH, KEGG or MetaCyc, so a group may be only a fragment of its pathway.

reaction | equation | compartment | EC | gene rule | PMID
hydrogenase (ubiquinone-8: 2 protons) | 2 H+ [cytosol] + H2 [cytosol] + Ubiquinone-8 [cytosol] → 2 H+ [extracellular] + Ubiquinol-8 [cytosol] | several | 1.18.99.1 | 1590_._214_._peg_._241 | -
L-methionine R-oxide transport via ABC system | H2O [cytosol] + ATP [cytosol] + L-methionine R-oxide [extracellular] → ADP [cytosol] + Phosphate [cytosol] + H+ [cytosol] + L-methionine R-oxide [cytosol] | several | - | (1590_._214_._peg_._2436 or 1590_._214_._peg_._2886 or 1590_._214_._peg_._695) and (1590_._214_._peg_._2437 or 1590_._214_._peg_._2885 or 1590_._214_._peg_._697) | -
Lead (Pb+2) ABC transporter | H2O [cytosol] + ATP [cytosol] + Pb [cytosol] → ADP [cytosol] + Phosphate [cytosol] + H+ [cytosol] + Pb [extracellular] | several | - | 1590_._214_._peg_._1106 or 1590_._214_._peg_._598 or 1590_._214_._peg_._626 | -
glycine transport in/out via proton symport | Glycine [extracellular] + H+ [extracellular] ⇌ Glycine [cytosol] + H+ [cytosol] | several | 2.A.3.1.- | 1590_._214_._peg_._1235 or 1590_._214_._peg_._2919 or 1590_._214_._peg_._618 | -
oligopeptide-transporting ATPase | H2O [cytosol] + ATP [cytosol] + L-alanylglycine [extracellular] → ADP [cytosol] + Phosphate [cytosol] + H+ [cytosol] + L-alanylglycine [cytosol] | several | 3.6.3.23, 3.A.1.5.- | 1590_._214_._peg_._372 or 1590_._214_._peg_._370 or 1590_._214_._peg_._371 or (1590_._214_._peg_._1839 or 1590_._214_._peg_._1904 or 1590_._214_._peg_._2170 or 1590_._214_._peg_._368 or 1590_._214_._peg_._973 or 1590_._214_._peg_._974) | -
Dipeptide transport via ABC system (ala-thr) | H2O [cytosol] + ATP [cytosol] + ala-L-Thr-L [extracellular] → ADP [cytosol] + Phosphate [cytosol] + H+ [cytosol] + ala-L-Thr-L [cytosol] | several | 3.A.1.5.- | 1590_._214_._peg_._372 or 1590_._214_._peg_._370 or 1590_._214_._peg_._371 or (1590_._214_._peg_._1839 or 1590_._214_._peg_._1904 or 1590_._214_._peg_._2170 or 1590_._214_._peg_._368 or 1590_._214_._peg_._973 or 1590_._214_._peg_._974) | -
Dipeptide transport via ABC system (ala-glu) | H2O [cytosol] + ATP [cytosol] + ala-L-glu-L [extracellular] → ADP [cytosol] + Phosphate [cytosol] + H+ [cytosol] + ala-L-glu-L [cytosol] | several | 3.A.1.5.- | 1590_._214_._peg_._372 or 1590_._214_._peg_._370 or 1590_._214_._peg_._371 or (1590_._214_._peg_._1839 or 1590_._214_._peg_._1904 or 1590_._214_._peg_._2170 or 1590_._214_._peg_._368 or 1590_._214_._peg_._973 or 1590_._214_._peg_._974) | -
salicin transport via PEP:Pyr PTS | Phosphoenolpyruvate [cytosol] + Salicin [extracellular] ⇌ Pyruvate [cytosol] + Salicin-6P [cytosol] | several | - | (1590_._214_._peg_._1563 or 1590_._214_._peg_._1636 or 1590_._214_._peg_._36 or 1590_._214_._peg_._55) and (1590_._214_._peg_._1563 or 1590_._214_._peg_._1636 or 1590_._214_._peg_._36 or 1590_._214_._peg_._55) and (1590_._214_._peg_._1563 or 1590_._214_._peg_._1636 or 1590_._214_._peg_._36 or 1590_._214_._peg_._55) and 1590_._214_._peg_._378 | -
D-glucosamine transport via PEP:Pyr PTS | Phosphoenolpyruvate [cytosol] + GLUM [extracellular] ⇌ Pyruvate [cytosol] + D-Glucosamine phosphate [cytosol] | several | - | 1590_._214_._peg_._378 | -
D-fructose transport via PEP:Pyr PTS | Phosphoenolpyruvate [cytosol] + D-Fructose [extracellular] ⇌ Pyruvate [cytosol] + D-fructose-1-phosphate [cytosol] | several | - | (1590_._214_._peg_._1020 or 1590_._214_._peg_._1572) and (1590_._214_._peg_._1020 or 1590_._214_._peg_._1572) and 1590_._214_._peg_._1020 and 1590_._214_._peg_._378 | -
mannitol transport via PEP:Pyr PTS | Phosphoenolpyruvate [cytosol] + D-Mannitol [extracellular] ⇌ Pyruvate [cytosol] + D-mannitol-1-phosphate [cytosol] | several | - | 1590_._214_._peg_._378 and 1590_._214_._peg_._945 and 1590_._214_._peg_._947 and 1590_._214_._peg_._947 | -
maltose transport via PEP:Pyr PTS | Phosphoenolpyruvate [cytosol] + Maltose [extracellular] ⇌ Pyruvate [cytosol] + maltose-6-phosphate [cytosol] | several | - | 1590_._214_._peg_._378 | -
sucrose transport via PEP:Pyr PTS | Phosphoenolpyruvate [cytosol] + Sucrose [extracellular] ⇌ Pyruvate [cytosol] + 6-Phosphosucrose [cytosol] | several | - | (1590_._214_._peg_._1985 or 1590_._214_._peg_._452 or 1590_._214_._peg_._453) and (1590_._214_._peg_._1985 or 1590_._214_._peg_._452 or 1590_._214_._peg_._453) and 1590_._214_._peg_._378 | -
Galactitol transport via PEP:Pyr PTS | Phosphoenolpyruvate [cytosol] + Dulcose [extracellular] ⇌ Pyruvate [cytosol] + Galactitol 1-phosphate [cytosol] | several | - | 1590_._214_._peg_._1544 and 1590_._214_._peg_._1545 and 1590_._214_._peg_._378 | -
N-Acetyl-D-glucosamine transport via PEP:Pyr PTS | Phosphoenolpyruvate [cytosol] + N-Acetyl-D-glucosamine [extracellular] ⇌ Pyruvate [cytosol] + N-Acetyl-D-glucosamine 6-phosphate [cytosol] | several | - | (1590_._214_._peg_._2963 or 1590_._214_._peg_._825) and (1590_._214_._peg_._2963 or 1590_._214_._peg_._825) and 1590_._214_._peg_._378 | -
arbutin transport via PEP:Pyr PTS | Phosphoenolpyruvate [cytosol] + Ursin [extracellular] ⇌ Pyruvate [cytosol] + Arbutin-6P [cytosol] | several | - | (1590_._214_._peg_._1563 or 1590_._214_._peg_._1636 or 1590_._214_._peg_._36 or 1590_._214_._peg_._55) and (1590_._214_._peg_._1563 or 1590_._214_._peg_._1636 or 1590_._214_._peg_._36 or 1590_._214_._peg_._55) and (1590_._214_._peg_._1563 or 1590_._214_._peg_._1636 or 1590_._214_._peg_._36 or 1590_._214_._peg_._55) and 1590_._214_._peg_._378 | -
D-sorbitol transport via PEP:Pyr PTS | Phosphoenolpyruvate [cytosol] + Sorbitol [extracellular] ⇌ Pyruvate [cytosol] + Sorbitol 6-phosphate [cytosol] | several | - | 1590_._214_._peg_._1788 and 1590_._214_._peg_._1790 and 1590_._214_._peg_._378 | -
D-mannose transport via PEP:Pyr PTS | Phosphoenolpyruvate [cytosol] + D-Mannose [extracellular] ⇌ Pyruvate [cytosol] + D-mannose-6-phosphate [cytosol] | several | - | 1590_._214_._peg_._2291 or ((1590_._214_._peg_._2287 or 1590_._214_._peg_._2288 or 1590_._214_._peg_._2293) and (1590_._214_._peg_._2287 or 1590_._214_._peg_._2288 or 1590_._214_._peg_._2293) and 1590_._214_._peg_._2292 and 1590_._214_._peg_._378) | -
D-glucose transport via PEP:Pyr PTS | D-Glucose [extracellular] + Phosphoenolpyruvate [cytosol] ⇌ Pyruvate [cytosol] + D-glucose-6-phosphate [cytosol] | several | - | 1590_._214_._peg_._378 | -
trehalose transport via PEP:Pyr PTS | Phosphoenolpyruvate [cytosol] + TRHL [extracellular] ⇌ Pyruvate [cytosol] + Trehalose 6-phosphate [cytosol] | several | - | (1590_._214_._peg_._465 or 1590_._214_._peg_._924 or 1590_._214_._peg_._925) and (1590_._214_._peg_._465 or 1590_._214_._peg_._924 or 1590_._214_._peg_._925) and 1590_._214_._peg_._378 | -
cellobiose transport via PEP:Pyr PTS | Phosphoenolpyruvate [cytosol] + CELB [extracellular] ⇌ Pyruvate [cytosol] + cellobiose 6-phoshate [cytosol] | several | - | ((1590_._214_._peg_._1186 or 1590_._214_._peg_._1189 or 1590_._214_._peg_._1631 or 1590_._214_._peg_._264 or 1590_._214_._peg_._2927 or 1590_._214_._peg_._390 or 1590_._214_._peg_._643) and 1590_._214_._peg_._3386) or (1590_._214_._peg_._2928 or 1590_._214_._peg_._3387) | -
Cadmium-translocating P-type ATPase | H2O [cytosol] + ATP [cytosol] + Cd2+ [cytosol] → ADP [cytosol] + Phosphate [cytosol] + H+ [cytosol] + Cd2+ [extracellular] | several | 3.6.3.3, 3.6.3.46, 3.A.3.-.- | 1590_._214_._peg_._1106 or 1590_._214_._peg_._598 or 1590_._214_._peg_._626 | -
ATP phosphohydrolase (glycerol-3-phosphate-importing) | H2O [cytosol] + ATP [cytosol] + Glycerol-3-phosphate [extracellular] → ADP [cytosol] + Phosphate [cytosol] + H+ [cytosol] + Glycerol-3-phosphate [cytosol] | several | 3.6.3.20, 7.6.2.j | 1590_._214_._peg_._3142 or 1590_._214_._peg_._3141 | -
H2Ot5 | H2O [cytosol] → H2O [extracellular] | several | - | - | -
Na+/glutamate symport | L-Glutamate [extracellular] + Na+ [extracellular] ⇌ L-Glutamate [cytosol] + Na+ [cytosol] | several | - | 1590_._214_._peg_._3087 | -
oligopeptide-transporting ATPase | H2O [cytosol] + ATP [cytosol] + Cys-Gly [extracellular] → ADP [cytosol] + Phosphate [cytosol] + H+ [cytosol] + Cys-Gly [cytosol] | several | 3.6.3.23, 3.A.1.5.- | 1590_._214_._peg_._372 or 1590_._214_._peg_._370 or 1590_._214_._peg_._371 or (1590_._214_._peg_._1839 or 1590_._214_._peg_._1904 or 1590_._214_._peg_._2170 or 1590_._214_._peg_._368 or 1590_._214_._peg_._973 or 1590_._214_._peg_._974) | -
D-gluconate transport via proton symport, reversible | H+ [extracellular] + GLCN [extracellular] ⇌ H+ [cytosol] + GLCN [cytosol] | several | - | 1590_._214_._peg_._358 | -
Ammonia transport via diffusion | NH3 [extracellular] ⇌ NH3 [cytosol] | several | - | 1590_._214_._peg_._707 | -
iron (II) transport via ABC system | H2O [cytosol] + ATP [cytosol] + Fe2+ [extracellular] → ADP [cytosol] + Phosphate [cytosol] + H+ [cytosol] + Fe2+ [cytosol] | several | - | 1590_._214_._peg_._3248 | -
oligopeptide-transporting ATPase | H2O [cytosol] + ATP [cytosol] + Gly-Met [extracellular] → ADP [cytosol] + Phosphate [cytosol] + H+ [cytosol] + Gly-Met [cytosol] | several | 3.6.3.23, 3.A.1.5.- | 1590_._214_._peg_._372 or 1590_._214_._peg_._370 or 1590_._214_._peg_._371 or (1590_._214_._peg_._1839 or 1590_._214_._peg_._1904 or 1590_._214_._peg_._2170 or 1590_._214_._peg_._368 or 1590_._214_._peg_._973 or 1590_._214_._peg_._974) | -
phosphate-transporting ATPase | H2O [cytosol] + ATP [cytosol] + Phosphate [extracellular] ⇌ ADP [cytosol] + 2 Phosphate [cytosol] + H+ [cytosol] | several | 3.6.3.27, 3.A.1.7.-, 7.3.2.1 | (1590_._214_._peg_._2199 or 1590_._214_._peg_._2200) and (1590_._214_._peg_._2203 or 1590_._214_._peg_._2213) and 1590_._214_._peg_._2201 and 1590_._214_._peg_._2202 | -
nonpolar-amino-acid-transporting ATPase | H2O [cytosol] + ATP [cytosol] + L-Methionine [extracellular] → ADP [cytosol] + Phosphate [cytosol] + L-Methionine [cytosol] + H+ [cytosol] | several | 3.6.3.22 | (1590_._214_._peg_._2436 or 1590_._214_._peg_._2886 or 1590_._214_._peg_._695) and (1590_._214_._peg_._2437 or 1590_._214_._peg_._2885 or 1590_._214_._peg_._697) | -
cytochrome oxidase bo3 (ubiquinol-8: 2.5 protons) | 0.5 O2 [cytosol] + 2.5 H+ [cytosol] + Ubiquinol-8 [cytosol] → H2O [cytosol] + 2.5 H+ [extracellular] + Ubiquinone-8 [cytosol] | several | - | 1590_._214_._peg_._241 and 1590_._214_._peg_._242 | -
Choline ABC transport | H2O [cytosol] + ATP [cytosol] + Choline sulfate [extracellular] → ADP [cytosol] + Phosphate [cytosol] + H+ [cytosol] + Choline sulfate [cytosol] | several | - | 1590_._214_._peg_._2762 | -
zinc transport via ABC system | H2O [cytosol] + ATP [cytosol] + Zn2+ [extracellular] → ADP [cytosol] + Phosphate [cytosol] + Zn2+ [cytosol] + H+ [cytosol] | several | 3.A.1.15.-, 7.2.2.s | 1590_._214_._peg_._1166 | -
choline transport via ABC system | H2O [cytosol] + ATP [cytosol] + Choline [extracellular] → ADP [cytosol] + Phosphate [cytosol] + H+ [cytosol] + Choline [cytosol] | several | - | 1590_._214_._peg_._2762 | -
oligopeptide-transporting ATPase | H2O [cytosol] + ATP [cytosol] + ala-L-asp-L [extracellular] → ADP [cytosol] + Phosphate [cytosol] + H+ [cytosol] + ala-L-asp-L [cytosol] | several | 3.6.3.23, 3.A.1.5.- | 1590_._214_._peg_._372 or 1590_._214_._peg_._370 or 1590_._214_._peg_._371 or (1590_._214_._peg_._1839 or 1590_._214_._peg_._1904 or 1590_._214_._peg_._2170 or 1590_._214_._peg_._368 or 1590_._214_._peg_._973 or 1590_._214_._peg_._974) | -
Gly-Phe ABC transporters | H2O [cytosol] + ATP [cytosol] + Gly-Phe [extracellular] → ADP [cytosol] + Phosphate [cytosol] + H+ [cytosol] + Gly-Phe [cytosol] | several | 3.A.1.5.- | 1590_._214_._peg_._372 or 1590_._214_._peg_._370 or 1590_._214_._peg_._371 or (1590_._214_._peg_._1839 or 1590_._214_._peg_._1904 or 1590_._214_._peg_._2170 or 1590_._214_._peg_._368 or 1590_._214_._peg_._973 or 1590_._214_._peg_._974) | -
D-serine transport via proton symport | H+ [extracellular] + D-Serine [extracellular] ⇌ H+ [cytosol] + D-Serine [cytosol] | several | 2.A.3.1.- | 1590_._214_._peg_._1235 or 1590_._214_._peg_._2919 or 1590_._214_._peg_._618 | -
SERt2 | L-Serine [extracellular] + H+ [extracellular] ⇌ L-Serine [cytosol] + H+ [cytosol] | several | 2.A.42.-.- | (1590_._214_._peg_._1235 or 1590_._214_._peg_._2919 or 1590_._214_._peg_._618) or 1590_._214_._peg_._1151 | -
D-xylose transport in via proton symport | H+ [extracellular] + Xylose [extracellular] ⇌ H+ [cytosol] + Xylose [cytosol] | several | - | 1590_._214_._peg_._120 or 1590_._214_._peg_._686 | -
ferrichrome transport via ABC system | H2O [cytosol] + ATP [cytosol] + Ferrichrome [extracellular] → ADP [cytosol] + Phosphate [cytosol] + H+ [cytosol] + Ferrichrome [cytosol] | several | - | 1590_._214_._peg_._1747 | -
D-methionine transport via ABC system | H2O [cytosol] + ATP [cytosol] + D-Methionine [extracellular] → ADP [cytosol] + Phosphate [cytosol] + H+ [cytosol] + D-Methionine [cytosol] | several | 7.4.2.j | (1590_._214_._peg_._2436 or 1590_._214_._peg_._2886 or 1590_._214_._peg_._695) and (1590_._214_._peg_._2437 or 1590_._214_._peg_._2885 or 1590_._214_._peg_._697) | -
Butyro-betaine ABC transport | H2O [cytosol] + ATP [cytosol] + Butyro-betaine [extracellular] → ADP [cytosol] + Phosphate [cytosol] + H+ [cytosol] + Butyro-betaine [cytosol] | several | - | 1590_._214_._peg_._722 and 1590_._214_._peg_._722 and 1590_._214_._peg_._723 | -
Gly-Cys ABC transporters | H2O [cytosol] + ATP [cytosol] + Gly-Cys [extracellular] → ADP [cytosol] + Phosphate [cytosol] + H+ [cytosol] + Gly-Cys [cytosol] | several | 3.A.1.5.- | 1590_._214_._peg_._372 or 1590_._214_._peg_._370 or 1590_._214_._peg_._371 or (1590_._214_._peg_._1839 or 1590_._214_._peg_._1904 or 1590_._214_._peg_._2170 or 1590_._214_._peg_._368 or 1590_._214_._peg_._973 or 1590_._214_._peg_._974) | -
Xanthine ion-coupled transport | H+ [extracellular] + XAN [extracellular] ⇌ H+ [cytosol] + XAN [cytosol] | several | 2.A.40.-.- | 1590_._214_._peg_._3323 | -
oligopeptide-transporting ATPase | H2O [cytosol] + ATP [cytosol] + Gly-Gln [extracellular] → ADP [cytosol] + Phosphate [cytosol] + H+ [cytosol] + Gly-Gln [cytosol] | several | 3.6.3.23, 3.A.1.5.- | 1590_._214_._peg_._372 or 1590_._214_._peg_._370 or 1590_._214_._peg_._371 or (1590_._214_._peg_._1839 or 1590_._214_._peg_._1904 or 1590_._214_._peg_._2170 or 1590_._214_._peg_._368 or 1590_._214_._peg_._973 or 1590_._214_._peg_._974) | -
allantoin transport in via proton symport | H+ [extracellular] + Allantoin [extracellular] ⇌ H+ [cytosol] + Allantoin [cytosol] | several | - | 1590_._214_._peg_._590 | -
riboflavin transport in via proton symport | H+ [extracellular] + Riboflavin [extracellular] ⇌ H+ [cytosol] + Riboflavin [cytosol] | several | - | 1590_._214_._peg_._1307 | -
D-alanine transport via proton symport | H+ [extracellular] + D-Alanine [extracellular] ⇌ H+ [cytosol] + D-Alanine [cytosol] | several | 2.A.3.1.- | (1590_._214_._peg_._1235 or 1590_._214_._peg_._2919 or 1590_._214_._peg_._618) or (1590_._214_._peg_._1235 or 1590_._214_._peg_._2919 or 1590_._214_._peg_._618) | -
cytosine transport in via proton symport | H+ [extracellular] + Cytosine [extracellular] ⇌ H+ [cytosol] + Cytosine [cytosol] | several | - | 1590_._214_._peg_._590 | -
Na+/malate symporter | L-Malate [extracellular] + Na+ [extracellular] ⇌ L-Malate [cytosol] + Na+ [cytosol] | several | - | 1590_._214_._peg_._1872 or 1590_._214_._peg_._222 | -
a-ketoglutarate/malate translocator, extracellular | 2-Oxoglutarate [cytosol] + L-Malate [extracellular] ⇌ 2-Oxoglutarate [extracellular] + L-Malate [cytosol] | several | - | 1590_._214_._peg_._210 | -
Transport of a-ketoglutarate, extracellular | 2-Oxoglutarate [extracellular] + H+ [extracellular] ⇌ 2-Oxoglutarate [cytosol] + H+ [cytosol] | several | 2.A.1.6.- | 1590_._214_._peg_._1872 or 1590_._214_._peg_._222 | -
Maltose permease MAL31 | H+ [extracellular] + L-Malate [extracellular] ⇌ H+ [cytosol] + L-Malate [cytosol] | several | 2.A.56.-.- | 1590_._214_._peg_._1872 or 1590_._214_._peg_._222 | -
Thiamine transporter | H+ [extracellular] + Thiamin [extracellular] ⇌ H+ [cytosol] + Thiamin [cytosol] | several | - | 1590_._214_._peg_._590 | -
L-lactate reversible transport via proton symport | H+ [extracellular] + L-Lactate [extracellular] ⇌ H+ [cytosol] + L-Lactate [cytosol] | several | - | 1590_._214_._peg_._1248 | -
L-lysine reversible transport via proton symport | L-Lysine [extracellular] + H+ [extracellular] ⇌ L-Lysine [cytosol] + H+ [cytosol] | several | - | 1590_._214_._peg_._146 | -
Glycine betaine transport via ABC system | H2O [cytosol] + ATP [cytosol] + BET [extracellular] → ADP [cytosol] + Phosphate [cytosol] + H+ [cytosol] + BET [cytosol] | several | 3.A.1.12.- | (1590_._214_._peg_._722 and 1590_._214_._peg_._722 and 1590_._214_._peg_._723) or 1590_._214_._peg_._723 | -
Gly-Try ABC transporters | H2O [cytosol] + ATP [cytosol] + Gly-Tyr [extracellular] → ADP [cytosol] + Phosphate [cytosol] + H+ [cytosol] + Gly-Tyr [cytosol] | several | 3.A.1.5.- | 1590_._214_._peg_._372 or 1590_._214_._peg_._370 or 1590_._214_._peg_._371 or (1590_._214_._peg_._1839 or 1590_._214_._peg_._1904 or 1590_._214_._peg_._2170 or 1590_._214_._peg_._368 or 1590_._214_._peg_._973 or 1590_._214_._peg_._974) | -
ATP phosphohydrolase (ferric-ion-transporting) | H2O [cytosol] + ATP [cytosol] + fe3 [extracellular] → ADP [cytosol] + Phosphate [cytosol] + H+ [cytosol] + fe3 [cytosol] | several | 3.6.3.30, 7.2.2.e | - | -
Proton sodium antiport | H+ [cytosol] + Na+ [extracellular] ⇌ H+ [extracellular] + Na+ [cytosol] | several | - | 1590_._214_._peg_._3080 or (1590_._214_._peg_._2140 or 1590_._214_._peg_._3296 or 1590_._214_._peg_._51 or 1590_._214_._peg_._771) or (1590_._214_._peg_._2140 or 1590_._214_._peg_._3296 or 1590_._214_._peg_._51 or 1590_._214_._peg_._771) | -
Nitrate reductase (Menaquinol-8) | 2 H+ [cytosol] + Nitrate [cytosol] + Menaquinol 8 [cytosol] ⇌ H2O [cytosol] + 2 H+ [extracellular] + Nitrite [cytosol] + Menaquinone 8 [cytosol] | several | - | 1590_._214_._peg_._1598 and 1590_._214_._peg_._1599 and 1590_._214_._peg_._1600 and 1590_._214_._peg_._1601 | -
manganese transport in via proton symport | Mn2+ [extracellular] + H+ [extracellular] → Mn2+ [cytosol] + H+ [cytosol] | several | 2.A.55.-.- | 1590_._214_._peg_._2377 or 1590_._214_._peg_._2943 or 1590_._214_._peg_._3118 or 1590_._214_._peg_._910 | -
cobalt transport in/out via permease (no H+) | Co2+ [cytosol] ⇌ Co2+ [extracellular] | several | - | 1590_._214_._peg_._879 | -
Nitrate reductase (Ubiquinol-8) | 2 H+ [cytosol] + Nitrate [cytosol] + Ubiquinol-8 [cytosol] → H2O [cytosol] + 2 H+ [extracellular] + Nitrite [cytosol] + Ubiquinone-8 [cytosol] | several | 1.7.99.4 | 1590_._214_._peg_._1598 and 1590_._214_._peg_._1599 and 1590_._214_._peg_._1600 and 1590_._214_._peg_._1601 | -
arsenobetaine transport in via ABC system | H2O [cytosol] + ATP [cytosol] + ARSENOBETAINE [extracellular] → ADP [cytosol] + Phosphate [cytosol] + H+ [cytosol] + ARSENOBETAINE [cytosol] | several | - | 1590_._214_._peg_._722 and 1590_._214_._peg_._722 and 1590_._214_._peg_._723 | -
L-methionine S-oxide transport via ABC system | H2O [cytosol] + ATP [cytosol] + L-Methionine S-oxide [extracellular] → ADP [cytosol] + Phosphate [cytosol] + H+ [cytosol] + L-Methionine S-oxide [cytosol] | several | - | (1590_._214_._peg_._2436 or 1590_._214_._peg_._2886 or 1590_._214_._peg_._695) and (1590_._214_._peg_._2437 or 1590_._214_._peg_._2885 or 1590_._214_._peg_._697) | -
Mercury (Hg+2) ABC transporter | H2O [cytosol] + ATP [cytosol] + Hg2+ [cytosol] → ADP [cytosol] + Phosphate [cytosol] + H+ [cytosol] + Hg2+ [extracellular] | several | - | 1590_._214_._peg_._1106 or 1590_._214_._peg_._598 or 1590_._214_._peg_._626 | -
oligopeptide-transporting ATPase | H2O [cytosol] + ATP [cytosol] + Ala-Leu [extracellular] → ADP [cytosol] + Phosphate [cytosol] + H+ [cytosol] + Ala-Leu [cytosol] | several | 3.6.3.23, 3.A.1.5.- | 1590_._214_._peg_._372 or 1590_._214_._peg_._370 or 1590_._214_._peg_._371 or (1590_._214_._peg_._1839 or 1590_._214_._peg_._1904 or 1590_._214_._peg_._2170 or 1590_._214_._peg_._368 or 1590_._214_._peg_._973 or 1590_._214_._peg_._974) | -
oligopeptide-transporting ATPase | H2O [cytosol] + ATP [cytosol] + gly-asp-L [extracellular] → ADP [cytosol] + Phosphate [cytosol] + H+ [cytosol] + gly-asp-L [cytosol] | several | 3.6.3.23 | 1590_._214_._peg_._372 or 1590_._214_._peg_._370 or 1590_._214_._peg_._371 or (1590_._214_._peg_._1839 or 1590_._214_._peg_._1904 or 1590_._214_._peg_._2170 or 1590_._214_._peg_._368 or 1590_._214_._peg_._973 or 1590_._214_._peg_._974) | -
cytochrome oxidase bd (menaquinol-8: 2 protons) | 0.5 O2 [cytosol] + 2 H+ [cytosol] + Menaquinol 8 [cytosol] → H2O [cytosol] + 2 H+ [extracellular] + Menaquinone 8 [cytosol] | several | - | 1590_._214_._peg_._241 or 1590_._214_._peg_._242 | -
monosaccharide-transporting ATPase | H2O [cytosol] + ATP [cytosol] + D-Ribose [extracellular] → ADP [cytosol] + Phosphate [cytosol] + H+ [cytosol] + D-Ribose [cytosol] | several | 3.6.3.17 | 1590_._214_._peg_._1794 | -
Hypoxanthine ion-coupled transport | H+ [extracellular] + HYXN [extracellular] ⇌ H+ [cytosol] + HYXN [cytosol] | several | - | 1590_._214_._peg_._3325 or 1590_._214_._peg_._4 | -
Crotono-betaine ABC transport | H2O [cytosol] + ATP [cytosol] + crotonobetaine [extracellular] → ADP [cytosol] + Phosphate [cytosol] + H+ [cytosol] + crotonobetaine [cytosol] | several | - | 1590_._214_._peg_._722 and 1590_._214_._peg_._722 and 1590_._214_._peg_._723 | -
Dipeptide transport via ABC system (gly-pro-L) | H2O [cytosol] + ATP [cytosol] + gly-pro-L [extracellular] → ADP [cytosol] + Phosphate [cytosol] + H+ [cytosol] + gly-pro-L [cytosol] | several | 3.A.1.5.- | 1590_._214_._peg_._372 or 1590_._214_._peg_._370 or 1590_._214_._peg_._371 or (1590_._214_._peg_._1839 or 1590_._214_._peg_._1904 or 1590_._214_._peg_._2170 or 1590_._214_._peg_._368 or 1590_._214_._peg_._973 or 1590_._214_._peg_._974) | -
Gly-Leu ABC transporters | H2O [cytosol] + ATP [cytosol] + Gly-Leu [extracellular] → ADP [cytosol] + Phosphate [cytosol] + H+ [cytosol] + Gly-Leu [cytosol] | several | 3.A.1.5.- | 1590_._214_._peg_._372 or 1590_._214_._peg_._370 or 1590_._214_._peg_._371 or (1590_._214_._peg_._1839 or 1590_._214_._peg_._1904 or 1590_._214_._peg_._2170 or 1590_._214_._peg_._368 or 1590_._214_._peg_._973 or 1590_._214_._peg_._974) | -
Biotin ABC transporter | H2O [cytosol] + ATP [cytosol] + BIOT [extracellular] → ADP [cytosol] + Phosphate [cytosol] + H+ [cytosol] + BIOT [cytosol] | several | - | 1590_._214_._peg_._691 | -
ABC-type manganese permease complex | H2O [cytosol] + ATP [cytosol] + Mn2+ [extracellular] → ADP [cytosol] + Phosphate [cytosol] + Mn2+ [cytosol] + H+ [cytosol] | several | 3.6.3.35, 3.A.1.15.-, 7.2.2.c | 1590_._214_._peg_._217 and 1590_._214_._peg_._218 and 1590_._214_._peg_._219 | -
O2 transport via diffusion | O2 [extracellular] ⇌ O2 [cytosol] | several | - | - | -
Dipeptide transport via ABC system (gly-glu) | H2O [cytosol] + ATP [cytosol] + gly-glu-L [extracellular] → ADP [cytosol] + Phosphate [cytosol] + H+ [cytosol] + gly-glu-L [cytosol] | several | - | 1590_._214_._peg_._372 or 1590_._214_._peg_._370 or 1590_._214_._peg_._371 or (1590_._214_._peg_._1839 or 1590_._214_._peg_._1904 or 1590_._214_._peg_._2170 or 1590_._214_._peg_._368 or 1590_._214_._peg_._973 or 1590_._214_._peg_._974) | -
oligopeptide-transporting ATPase | H2O [cytosol] + ATP [cytosol] + Ala-Gln [extracellular] → ADP [cytosol] + Phosphate [cytosol] + H+ [cytosol] + Ala-Gln [cytosol] | several | 3.6.3.23, 3.A.1.5.- | 1590_._214_._peg_._372 or 1590_._214_._peg_._370 or 1590_._214_._peg_._371 or (1590_._214_._peg_._1839 or 1590_._214_._peg_._1904 or 1590_._214_._peg_._2170 or 1590_._214_._peg_._368 or 1590_._214_._peg_._973 or 1590_._214_._peg_._974) | -
Uracil permease | H+ [extracellular] + Uracil [extracellular] ⇌ H+ [cytosol] + Uracil [cytosol] | several | 2.A.40.-.- | 1590_._214_._peg_._590 or 1590_._214_._peg_._2454 | -
ATP phosphohydrolase (polar-amino-acid-importing) | H2O [cytosol] + ATP [cytosol] + L-Glutamine [extracellular] → ADP [cytosol] + Phosphate [cytosol] + L-Glutamine [cytosol] + H+ [cytosol] | several | 3.6.3.21, 7.4.2.1 | 1590_._214_._peg_._30 | -
Dipeptide transport via ABC system (met-ala) | H2O [cytosol] + ATP [cytosol] + met-L-ala-L [extracellular] → ADP [cytosol] + Phosphate [cytosol] + H+ [cytosol] + met-L-ala-L [cytosol] | several | 3.A.1.5.- | 1590_._214_._peg_._372 or 1590_._214_._peg_._370 or 1590_._214_._peg_._371 or (1590_._214_._peg_._1839 or 1590_._214_._peg_._1904 or 1590_._214_._peg_._2170 or 1590_._214_._peg_._368 or 1590_._214_._peg_._973 or 1590_._214_._peg_._974) | -
Dipeptide transport via ABC system (gly-asn) | H2O [cytosol] + ATP [cytosol] + gly-asn-L [extracellular] → ADP [cytosol] + Phosphate [cytosol] + H+ [cytosol] + gly-asn-L [cytosol] | several | 3.A.1.5.- | 1590_._214_._peg_._372 or 1590_._214_._peg_._370 or 1590_._214_._peg_._371 or (1590_._214_._peg_._1839 or 1590_._214_._peg_._1904 or 1590_._214_._peg_._2170 or 1590_._214_._peg_._368 or 1590_._214_._peg_._973 or 1590_._214_._peg_._974) | -
Potassium uptake | K+ [extracellular] ⇌ K+ [cytosol] | several | 1.A.1.-.- | 1590_._214_._peg_._1216 | -
oligopeptide-transporting ATPase | H2O [cytosol] + ATP [cytosol] + Ala-His [extracellular] → ADP [cytosol] + Phosphate [cytosol] + H+ [cytosol] + Ala-His [cytosol] | several | 3.6.3.23, 3.A.1.5.- | 1590_._214_._peg_._372 or 1590_._214_._peg_._370 or 1590_._214_._peg_._371 or (1590_._214_._peg_._1839 or 1590_._214_._peg_._1904 or 1590_._214_._peg_._2170 or 1590_._214_._peg_._368 or 1590_._214_._peg_._973 or 1590_._214_._peg_._974) | -
thiamine transport via ABC system | H2O [cytosol] + ATP [cytosol] + Thiamin [extracellular] → ADP [cytosol] + Phosphate [cytosol] + H+ [cytosol] + Thiamin [cytosol] | several | 7.6.2.p | 1590_._214_._peg_._957 and 1590_._214_._peg_._958 | -
CO2 transporter via diffusion | CO2 [extracellular] ⇌ CO2 [cytosol] | several | - | - | -
chlorideion transport out via diffusion | Cl- [extracellular] → Cl- [cytosol] | several | - | - | -
nonpolar-amino-acid-transporting ATPase | H2O [cytosol] + ATP [cytosol] + L-Isoleucine [extracellular] → ADP [cytosol] + Phosphate [cytosol] + H+ [cytosol] + L-Isoleucine [cytosol] | several | 3.6.3.22 | - | -
Pantothenate sodium symporter | PAN [extracellular] + Na+ [extracellular] → PAN [cytosol] + Na+ [cytosol] | several | - | - | -
spermidine transport via ABC system | H2O [cytosol] + ATP [cytosol] + Spermidine [extracellular] → ADP [cytosol] + Phosphate [cytosol] + H+ [cytosol] + Spermidine [cytosol] | several | 3.6.3.31 | - | -
Menaquinone transport | Menaquinone 7 [extracellular] → Menaquinone 7 [cytosol] | several | - | - | -
NADH dehydrogenase (demethylmenaquinone-8 & 2.8 protons) | NAD [cytosol] + 2.8 H+ [extracellular] + 2-Demethylmenaquinol 8 [cytosol] → NADH [cytosol] + 3.8 H+ [cytosol] + 2-Demethylmenaquinone 8 [cytosol] | several | 1.6.5.3 | - | -
nonpolar-amino-acid-transporting ATPase | H2O [cytosol] + ATP [cytosol] + L-Valine [extracellular] → ADP [cytosol] + Phosphate [cytosol] + H+ [cytosol] + L-Valine [cytosol] | several | 3.6.3.22 | - | -
Octadecanoate transport via proton symport | H+ [extracellular] + ocdca [extracellular] → H+ [cytosol] + ocdca [cytosol] | several | - | - | -
folate transport via proton simport | H+ [extracellular] + Folate [extracellular] → H+ [cytosol] + Folate [cytosol] | several | - | - | -
sulfate transport in via proton symport | Sulfate [extracellular] + H+ [extracellular] → Sulfate [cytosol] + H+ [cytosol] | several | 2.A.53.-.- | - | -
calcium transport in/out via proton antiporter | Ca2+ [extracellular] + H+ [cytosol] → Ca2+ [cytosol] + H+ [extracellular] | several | 2.A.19.-.- | - | -
ATP-dependent permease AUS1 | Lanosterol [extracellular] → Lanosterol [cytosol] | several | - | - | -
Heme transport via ABC system | H2O [cytosol] + ATP [cytosol] + Heme [extracellular] → ADP [cytosol] + Phosphate [cytosol] + Heme [cytosol] + H+ [cytosol] | several | - | - | -
Copper transport via ABC system | H2O [cytosol] + ATP [cytosol] + Cu2+ [extracellular] → ADP [cytosol] + Phosphate [cytosol] + Cu2+ [cytosol] + H+ [cytosol] | several | - | 1590_._214_._peg_._1106 or 1590_._214_._peg_._598 or 1590_._214_._peg_._626 | -
Copper-transporting ATPase | H2O [cytosol] + ATP [cytosol] + Cu2+ [cytosol] → ADP [cytosol] + Phosphate [cytosol] + Cu2+ [extracellular] + H+ [cytosol] | several | 3.6.3.-, 3.6.3.4, 3.A.3.-.- | 1590_._214_._peg_._1106 or 1590_._214_._peg_._598 or 1590_._214_._peg_._626 | -
Mg2+-importing ATPase | H2O [cytosol] + ATP [cytosol] + Mg [extracellular] → ADP [cytosol] + Phosphate [cytosol] + H+ [cytosol] + Mg [cytosol] | several | 3.6.3.2, 7.2.2.m | - | -
magnesium transport in/out via permease (no H+) | Mg [cytosol] ⇌ Mg [extracellular] | several | 1.A.35.-.- | 1590_._214_._peg_._879 | -

Genes: 1590_._214_._peg_._241, 1590_._214_._peg_._2436, 1590_._214_._peg_._2886, 1590_._214_._peg_._695, 1590_._214_._peg_._2437, 1590_._214_._peg_._2885, 1590_._214_._peg_._697, 1590_._214_._peg_._1106, 1590_._214_._peg_._598, 1590_._214_._peg_._626, 1590_._214_._peg_._1235, 1590_._214_._peg_._2919, 1590_._214_._peg_._618, 1590_._214_._peg_._372, 1590_._214_._peg_._370, 1590_._214_._peg_._371, 1590_._214_._peg_._1839, 1590_._214_._peg_._1904, 1590_._214_._peg_._2170, 1590_._214_._peg_._368, 1590_._214_._peg_._973, 1590_._214_._peg_._974, 1590_._214_._peg_._1563, 1590_._214_._peg_._1636, 1590_._214_._peg_._36, 1590_._214_._peg_._55, 1590_._214_._peg_._378, 1590_._214_._peg_._1020, 1590_._214_._peg_._1572, 1590_._214_._peg_._3142, 1590_._214_._peg_._3141, 1590_._214_._peg_._3087, 1590_._214_._peg_._945, 1590_._214_._peg_._947, 1590_._214_._peg_._358, 1590_._214_._peg_._707, 1590_._214_._peg_._3248, 1590_._214_._peg_._2199, 1590_._214_._peg_._2200, 1590_._214_._peg_._2203, 1590_._214_._peg_._2213, 1590_._214_._peg_._2201, 1590_._214_._peg_._2202, 1590_._214_._peg_._242, 1590_._214_._peg_._2762, 1590_._214_._peg_._1166, 1590_._214_._peg_._1985, 1590_._214_._peg_._452, 1590_._214_._peg_._453, 1590_._214_._peg_._1544, 1590_._214_._peg_._1545, 1590_._214_._peg_._1151, 1590_._214_._peg_._120, 1590_._214_._peg_._686, 1590_._214_._peg_._1747, 1590_._214_._peg_._2963, 1590_._214_._peg_._825, 1590_._214_._peg_._722, 1590_._214_._peg_._723, 1590_._214_._peg_._3323, 1590_._214_._peg_._590, 1590_._214_._peg_._1307, 1590_._214_._peg_._1788, 1590_._214_._peg_._1790, 1590_._214_._peg_._210, 1590_._214_._peg_._1872, 1590_._214_._peg_._222, 1590_._214_._peg_._2291, 1590_._214_._peg_._2287, 1590_._214_._peg_._2288, 1590_._214_._peg_._2293, 1590_._214_._peg_._2292, 1590_._214_._peg_._1248, 1590_._214_._peg_._146, 1590_._214_._peg_._3080, 1590_._214_._peg_._2140, 1590_._214_._peg_._3296, 1590_._214_._peg_._51, 1590_._214_._peg_._771, 1590_._214_._peg_._1598, 1590_._214_._peg_._1599, 1590_._214_._peg_._1600, 1590_._214_._peg_._1601, 1590_._214_._peg_._2377, 1590_._214_._peg_._2943, 1590_._214_._peg_._3118, 1590_._214_._peg_._910, 1590_._214_._peg_._879, 1590_._214_._peg_._465, 1590_._214_._peg_._924, 1590_._214_._peg_._925, 1590_._214_._peg_._1794, 1590_._214_._peg_._3325, 1590_._214_._peg_._4, 1590_._214_._peg_._691, 1590_._214_._peg_._217, 1590_._214_._peg_._218, 1590_._214_._peg_._219, 1590_._214_._peg_._2454, 1590_._214_._peg_._30, 1590_._214_._peg_._1216, 1590_._214_._peg_._957, 1590_._214_._peg_._958, 1590_._214_._peg_._1186, 1590_._214_._peg_._1189, 1590_._214_._peg_._1631, 1590_._214_._peg_._264, 1590_._214_._peg_._2927, 1590_._214_._peg_._390, 1590_._214_._peg_._643, 1590_._214_._peg_._3386, 1590_._214_._peg_._2928, 1590_._214_._peg_._3387